A KEGG organism pathway
Organism: Burkholderia pseudomallei BPC006 (Prokaryotes > Bacteria > Betaproteobacteria > Burkholderia)
Projected from a reference pathway through KEGG orthologs, so not all of it need apply to this organism.
Only part of this genome's gene assignments is listed here.

## Reactions
- 1-Acylglycerol => Glycerol. 1-Acylglycerol + H2O <=> Glycerol + Fatty acid (R01351, EC 3.1.1.23). Catalysed by acylglycerol lipase: BPC006_I2970.
- Glycerol => sn-Glycerol 3-phosphate. ATP + Glycerol <=> ADP + sn-Glycerol 3-phosphate (R00847, EC 2.7.1.30). Catalysed by glycerol kinase: BPC006_I0726.
- Acyl phosphate + sn-Glycerol 3-phosphate => 1-Acyl-sn-glycerol 3-phosphate. Acyl phosphate + sn-Glycerol 3-phosphate <=> 1-Acyl-sn-glycerol 3-phosphate + Orthophosphate (R12241, EC 2.3.1.275). Catalysed by acyl phosphate:glycerol-3-phosphate acyltransferase: BPC006_I0906.
- Glycerone => Glycerone phosphate. ATP + Glycerone <=> ADP + Glycerone phosphate (R01011, EC 2.7.1.29). Catalysed by triose/dihydroxyacetone kinase / FAD-AMP lyase (cyclizing): BPC006_I2153.
- D-Glyceraldehyde <=> D-Glycerate. D-Glyceraldehyde + NAD+ + H2O <=> D-Glycerate + NADH + H+ (R01752, EC 1.2.1.3). Catalysed by aldehyde dehydrogenase (NAD+): BPC006_I1073, BPC006_I2229.
- D-Glycerate => 2-Phospho-D-glycerate. D-Glycerate + ATP <=> 2-Phospho-D-glycerate + ADP (R08572, EC 2.7.1.165). Catalysed by glycerate 2-kinase: BPC006_I2414.
- Glycerol <=> D-Glyceraldehyde. Glycerol + NADP+ <=> D-Glyceraldehyde + NADPH + H+ (R01041, EC 1.1.1.2). Catalysed by alcohol dehydrogenase (NADP+): BPC006_I0173.

## Other genes on the map
- BPC006_I0862: sorbitol dehydrogenase [K08261; EC 1.1.99.21, 1.1.99.22]

This pathway is Glycerolipid metabolism - Burkholderia pseudomallei BPC006.
KEGG pathway bpq00561
Class: Metabolism > Lipid metabolism
